Phenylalanine metabolism in Mycobacterium leprae (strain TN)
Subsystem of Path2Models BMID000000142004, a genome-scale metabolic model of Mycobacterium leprae (strain TN). It holds 7 reactions and 10 genes.
The model assigns no subsystems; reactions are grouped by the KEGG pathway of their KEGG reaction, so a group may be only a fragment of its pathway. Arrows are two-way because the pipeline did not curate directions.

reaction | equation | compartment | EC | gene rule | PMID
L-Phenylalanine:2-oxoglutarate aminotransferase | 2-oxoglutarate + L-phenylalanine ⇌ keto-phenylpyruvate + L-glutamate | intracellular | 2.6.1.1, 2.6.1.24, 2.6.1.42, 2.6.1.5, 2.6.1.57, 2.6.1.58, 2.6.1.60, 2.6.1.7, 2.6.1.9 | ML1258 | -
L-phenylalanine:NAD+ oxidoreductase (deaminating) | H2O + NAD(+) + L-phenylalanine ⇌ H(+) + NADH(2-) + NH4(+) + keto-phenylpyruvate | intracellular | 1.4.1.20, 1.4.1.9 | ML1258 | -
(S)-3-hydroxyacyl-CoA:NAD+ oxidoreductase | H(+) + NADH(2-) + 3-oxoadipyl-CoA(5-) ⇌ 3-hydroxyadipyl-CoA + NAD(+) | intracellular | 1.1.1.157, 1.1.1.35 | ML2461 or ML2161 | -
(3S)-3-hydroxyacyl-CoA hydro-lyase | H2O + 2,3-didehydroadipoyl-CoA ⇌ 3-hydroxyadipyl-CoA | intracellular | 4.2.1.17 | ML0120 or ML1241 or ML1724 or ML2118 or ML2401 or ML2402 or ML2161 | -
2-phenylacetamide amidohydrolase | H(+) + H2O + 2-phenylacetamide ⇌ H(+) + NH4(+) + phenylacetate | intracellular | 3.5.1.4 | ML1596 | -
L-Phenylalanine:oxygen oxidoreductase (deaminating) | H2O + dioxygen + L-phenylalanine ⇌ NH4(+) + keto-phenylpyruvate + hydrogen peroxide | intracellular | 1.4.3.2 | ML1258 | -
L-phenylalanine:pyruvate aminotransferase | pyruvate + L-phenylalanine ⇌ keto-phenylpyruvate + L-alanine zwitterion | intracellular | 2.6.1.58 | ML1258 | -